One subsystem of Path2Models BMID000000140300, a genome-scale metabolic model of Streptococcus pneumoniae (strain 670-6B): 6 reactions and 15 genes.
The model assigns no subsystems; reactions are grouped by the KEGG pathway of their KEGG reaction, so a group may be only a fragment of its pathway. Arrows are two-way because the pipeline did not curate directions.

1. L-ribulose-5-phosphate 4-epimerase, EC 5.1.3.4
   D-xylulose 5-phosphate(2-) <=> L-ribulose 5-phosphate(2-)  (intracellular)
   Genes: SP670_2113 or MetaCyc_GHX7_2143_MONOMER

2. L-ribulose-5-phosphate 3-epimerase, EC 5.-.-.-, 5.1.3.1, 5.1.3.22
   L-xylulose 5-phosphate(2-) <=> L-ribulose 5-phosphate(2-)  (intracellular)
   Genes: SP670_2114 or MetaCyc_GHX7_2144_MONOMER

3. UDP-glucose:NAD+ 6-oxidoreductase, EC 1.1.1.22
   H2O + UDP-D-glucose(2-) + 2 NAD(+) <=> 3 H(+) + 2 NADH(2-) + UDP-alpha-D-glucuronate(3-)  (intracellular)
   Genes: SP670_0220 or MetaCyc_GHX7_226_MONOMER

4. R07671, EC 2.7.1.69
   ascorbate + Protein N(pi)-phospho-L-histidine <=> Protein histidine + L-ascorbate-6-phosphate  (intracellular)
   Genes: SP670_2116 or SP670_2117 or SP670_2118 or SP670_2273 or SP670_2274

5. R07677, EC 3.1.1.-
   H2O + L-ascorbate-6-phosphate <=> H(+) + 3-dehydro-L-gulonate 6-phosphate  (intracellular)
   Genes: SP670_2111 or MetaCyc_GHX7_2141_MONOMER

6. 3-dehydro-L-gulonate-6-phosphate carboxy-lyase, EC 4.1.1.85
   H(+) + 3-dehydro-L-gulonate 6-phosphate <=> L-xylulose 5-phosphate(2-) + CO(2)  (intracellular)
   Genes: SP670_2115 or MetaCyc_GHX7_2145_MONOMER

Subsystem: Ascorbate and aldarate metabolism